A KEGG organism pathway
Organism: Helcococcus ovis (Prokaryotes > Bacteria > other Bacillota > Helcococcus)
Projected from a reference pathway through KEGG orthologs, so not all of it need apply to this organism.

[Reaction sequence 1 (genes listed for only part of it)]
1) IMP => Xanthosine 5'-phosphate. IMP + NAD+ + H2O <=> Xanthosine 5'-phosphate + NADH + H+ (R01130, EC 1.1.1.205). Catalysed by IMP dehydrogenase: EQF90_002530.
2) Xanthosine 5'-phosphate => GMP. ATP + Xanthosine 5'-phosphate + Ammonia <=> AMP + Diphosphate + GMP (R01230, EC 6.3.5.2). Catalysed by GMP synthase (glutamine-hydrolysing): guaA (EQF90_005105). Alternatively: ATP + Xanthosine 5'-phosphate + L-Glutamine + H2O <=> AMP + Diphosphate + GMP + L-Glutamate (R01231, EC 6.3.5.2). Catalysed by GMP synthase (glutamine-hydrolysing): guaA.
3) GMP <=> GDP. ATP + GMP <=> ADP + GDP (R00332, EC 2.7.4.8). Catalysed by guanylate kinase: gmk (EQF90_003555).
4) GDP <=> GTP. Reaction R00330. No gene is listed for this step.

[Reaction sequence 2 (genes listed for only part of it)]
1) ADP => dADP. dADP + Thioredoxin disulfide + H2O <=> Thioredoxin + ADP (R02017, EC 1.17.4.1). Catalysed by ribonucleoside-diphosphate reductase alpha chain: nrdE (EQF90_006035); ribonucleoside-diphosphate reductase beta chain: nrdF (EQF90_006040).
2) dADP <=> dATP. Reaction R01137. No gene is listed for this step.
3) New starting compound: GDP => dGDP. dGDP + Thioredoxin disulfide + H2O <=> GDP + Thioredoxin (R02019, EC 1.17.4.1). Catalysed by ribonucleoside-diphosphate reductase alpha chain: nrdE; ribonucleoside-diphosphate reductase beta chain: nrdF.
4) dGDP <=> dGTP. Reaction R01857. No gene is listed for this step.
5) New starting compound: CDP => dCDP. dCDP + Thioredoxin disulfide + H2O <=> Thioredoxin + CDP (R02024, EC 1.17.4.1). Catalysed by ribonucleoside-diphosphate reductase alpha chain: nrdE; ribonucleoside-diphosphate reductase beta chain: nrdF.
6) dCDP <=> dCTP. Reaction R02326. No gene is listed for this step.
7) New starting compound: UDP <=> dUDP. dUDP + Thioredoxin disulfide + H2O <=> Thioredoxin + UDP (R02018, EC 1.17.4.1). Catalysed by ribonucleoside-diphosphate reductase alpha chain: nrdE; ribonucleoside-diphosphate reductase beta chain: nrdF.
8) dUDP <=> dUTP. Reaction R02331. No gene is listed for this step.

[Reaction sequence 3 (genes listed for only part of it)]
1) UDP <=> dUDP. Reaction R02018 (nrdE, nrdF), as in step 7 of reaction sequence 2.
2) dUDP <=> dUTP. Reaction R02331. No gene is listed for this step.
3) dUTP => dUMP. dUTP + H2O <=> dUMP + Diphosphate (R02100, EC 3.6.1.23). Catalysed by dUTP diphosphatase: dut (EQF90_007025).
4) dUMP => dTMP. dUMP + 5,10-Methylenetetrahydrofolate <=> Dihydrofolate + dTMP (R02101, EC 2.1.1.45). Catalysed by thymidylate synthase: EQF90_006150.
5) dTMP => dTDP. ATP + dTMP <=> ADP + dTDP (R02094, EC 2.7.4.9). Catalysed by dTMP kinase: tmk (EQF90_000255).
6) dTDP <=> dTTP. Reaction R02093. No gene is listed for this step.

[Further reactions]
- Inosine <=> Hypoxanthine. Inosine + Orthophosphate <=> Hypoxanthine + alpha-D-Ribose 1-phosphate (R01863, EC 2.4.2.1). Catalysed by purine-nucleoside phosphorylase: EQF90_001205; purine-nucleoside phosphorylase: deoD (EQF90_006290).
- AMP <=> ADP. ATP + AMP <=> 2 ADP (R00127, EC 2.7.4.3). Catalysed by adenylate kinase: EQF90_006630.
- UMP <=> UDP. ATP + UMP <=> ADP + UDP (R00158, EC 2.7.4.22). Catalysed by uridylate kinase: pyrH (EQF90_004145).
- Guanosine <=> Guanine. Guanosine + Orthophosphate <=> Guanine + alpha-D-Ribose 1-phosphate (R02147, EC 2.4.2.1). Catalysed by purine-nucleoside phosphorylase: EQF90_001205; purine-nucleoside phosphorylase: deoD.
- Adenine <=> AMP. AMP + Diphosphate <=> Adenine + 5-Phospho-alpha-D-ribose 1-diphosphate (R00190, EC 2.4.2.7). Catalysed by adenine phosphoribosyltransferase: EQF90_001725.
- Hypoxanthine => IMP. IMP + Diphosphate <=> Hypoxanthine + 5-Phospho-alpha-D-ribose 1-diphosphate (R01132, EC 2.4.2.8). Catalysed by hypoxanthine phosphoribosyltransferase: hpt (EQF90_002435).
- Deoxyguanosine <=> Guanine. Deoxyguanosine + Orthophosphate <=> Guanine + 2-Deoxy-D-ribose 1-phosphate (R01969, EC 2.4.2.1). Catalysed by purine-nucleoside phosphorylase: EQF90_001205; purine-nucleoside phosphorylase: deoD.
- Guanine => GMP. GMP + Diphosphate <=> Guanine + 5-Phospho-alpha-D-ribose 1-diphosphate (R01229, EC 2.4.2.22, 2.4.2.8). Catalysed by hypoxanthine phosphoribosyltransferase: hpt; xanthine phosphoribosyltransferase: EQF90_006080.
- dGMP <=> dGDP. ATP + dGMP <=> ADP + dGDP (R02090, EC 2.7.4.8). Catalysed by guanylate kinase: gmk.
- Uracil => UMP. UMP + Diphosphate <=> Uracil + 5-Phospho-alpha-D-ribose 1-diphosphate (R00966, EC 2.4.2.9). Catalysed by uracil phosphoribosyltransferase: upp (EQF90_000160).
- Uridine => UMP. ATP + Uridine <=> ADP + UMP (R00964, EC 2.7.1.48). Catalysed by uridine kinase: udk (EQF90_006775).
- Uridine => UMP. GTP + Uridine <=> GDP + UMP (R00968, EC 2.7.1.48). Catalysed by uridine kinase: udk.
- Uridine <=> Uracil. Uridine + Orthophosphate <=> Uracil + alpha-D-Ribose 1-phosphate (R01876, EC 2.4.2.2). Catalysed by pyrimidine-nucleoside phosphorylase: EQF90_000525.
- Cytidine => CMP. ATP + Cytidine <=> ADP + CMP (R00513, EC 2.7.1.48). Catalysed by uridine kinase: udk.
- CMP <=> CDP. ATP + CMP <=> ADP + CDP (R00512, EC 2.7.4.25). Catalysed by CMP/dCMP kinase: cmk (EQF90_003945).
- Cytidine => CMP. GTP + Cytidine <=> GDP + CMP (R00517, EC 2.7.1.48). Catalysed by uridine kinase: udk.
- Cytidine => Uridine. Cytidine + H2O <=> Uridine + Ammonia (R01878, EC 3.5.4.5). Catalysed by cytidine deaminase: EQF90_000520.
- Cytidine <=> Cytosine. Cytidine + Orthophosphate <=> Cytosine + alpha-D-Ribose 1-phosphate (R02296, EC 2.4.2.2). Catalysed by pyrimidine-nucleoside phosphorylase: EQF90_000525.
- dCMP => dUMP. dCMP + H2O <=> dUMP + Ammonia (R01663, EC 3.5.4.12). Catalysed by dCMP deaminase: EQF90_001575.
- dUMP => dUDP. ATP + dUMP <=> ADP + dUDP (R02098, EC 2.7.4.9). Catalysed by dTMP kinase: tmk.
- Deoxyuridine => dUMP. ATP + Deoxyuridine <=> ADP + dUMP (R02099, EC 2.7.1.21). Catalysed by thymidine kinase: EQF90_002105.
- dCMP <=> dCDP. ATP + dCMP <=> ADP + dCDP (R01665, EC 2.7.4.25). Catalysed by CMP/dCMP kinase: cmk.
- Deoxycytidine => Deoxyuridine. Deoxycytidine + H2O <=> Deoxyuridine + Ammonia (R02485, EC 3.5.4.5). Catalysed by cytidine deaminase: EQF90_000520.
- Thymidine => dTMP. ATP + Thymidine <=> ADP + dTMP (R01567, EC 2.7.1.21). Catalysed by thymidine kinase: EQF90_002105.
- Thymidine <=> Thymine. Thymidine + Orthophosphate <=> Thymine + 2-Deoxy-D-ribose 1-phosphate (R01570, EC 2.4.2.2). Catalysed by pyrimidine-nucleoside phosphorylase: EQF90_000525.
- Adenosine <=> Adenine. Adenosine + Orthophosphate <=> Adenine + alpha-D-Ribose 1-phosphate (R01561, EC 2.4.2.1). Catalysed by purine-nucleoside phosphorylase: EQF90_001205; purine-nucleoside phosphorylase: deoD.
- Xanthine => Xanthosine 5'-phosphate. Xanthosine 5'-phosphate + Diphosphate <=> Xanthine + 5-Phospho-alpha-D-ribose 1-diphosphate (R02142, EC 2.4.2.22, 2.4.2.8). Catalysed by hypoxanthine phosphoribosyltransferase: hpt; xanthine phosphoribosyltransferase: EQF90_006080.
- Xanthosine <=> Xanthine. Xanthosine + Orthophosphate <=> Xanthine + alpha-D-Ribose 1-phosphate (R02297, EC 2.4.2.1). Catalysed by purine-nucleoside phosphorylase: EQF90_001205; purine-nucleoside phosphorylase: deoD.
- ATP => dATP. ATP + Formate <=> dATP + CO2 + H2O (R11634, EC 1.1.98.6). Catalysed by ribonucleoside-triphosphate reductase (formate): nrdD (EQF90_002785).
- GTP => dGTP. GTP + Formate <=> dGTP + CO2 + H2O (R11633, EC 1.1.98.6). Catalysed by ribonucleoside-triphosphate reductase (formate): nrdD.
- UTP => dUTP. UTP + Formate <=> dUTP + CO2 + H2O (R11635, EC 1.1.98.6). Catalysed by ribonucleoside-triphosphate reductase (formate): nrdD.
- CTP => dCTP. CTP + Formate <=> dCTP + CO2 + H2O (R11636, EC 1.1.98.6). Catalysed by ribonucleoside-triphosphate reductase (formate): nrdD.
- XTP => Xanthosine 5'-phosphate. XTP + H2O <=> Xanthosine 5'-phosphate + Diphosphate (R02720, EC 3.6.1.66). Catalysed by XTP/dITP diphosphohydrolase: rdgB (EQF90_005600).
- dITP => 2'-Deoxyinosine 5'-phosphate. dITP + H2O <=> 2'-Deoxyinosine 5'-phosphate + Diphosphate (R03531, EC 3.6.1.66). Catalysed by XTP/dITP diphosphohydrolase: rdgB.
- Deoxyinosine <=> Hypoxanthine. Deoxyinosine + Orthophosphate <=> Hypoxanthine + 2-Deoxy-D-ribose 1-phosphate (R02748, EC 2.4.2.1). Catalysed by purine-nucleoside phosphorylase: EQF90_001205; purine-nucleoside phosphorylase: deoD.
- dAMP <=> dADP. ATP + dAMP <=> ADP + dADP (R01547, EC 2.7.4.3). Catalysed by adenylate kinase: EQF90_006630.
- Deoxyadenosine <=> Adenine. Deoxyadenosine + Orthophosphate <=> Adenine + 2-Deoxy-D-ribose 1-phosphate (R02557, EC 2.4.2.1). Catalysed by purine-nucleoside phosphorylase: EQF90_001205; purine-nucleoside phosphorylase: deoD.

This pathway is Nucleotide metabolism - Helcococcus ovis.
KEGG pathway hov01232
Class: Pathway map
